Pentose and glucuronate interconversions in Pseudomonas aeruginosa
Subsystem of Pseudomonas_aeruginosa_F5677_SEED_model (liaochen1988/Source_code_for_Pseudomonas_Metabolomics_Paper), a genome-scale metabolic model of Pseudomonas aeruginosa. It holds 7 reactions and 11 genes.
The model file names no subsystems; reactions are grouped by the subsystem or pathway that their identifiers have in BiGG, VMH, KEGG or MetaCyc, so a group may be only a fragment of its pathway.

1. L Arabinose aldose ketose isomerase, EC 5.3.1.4
   L-Arabinose <=> L-Ribulose  (cytosol_0)
   Genes: fig|287.6612.peg.6200 or fig|287.6612.peg.2782 or fig|287.6612.peg.1559

2. D xylose aldose ketose isomerase, EC 5.3.1.5
   Xylose <=> D-Lyxulose  (cytosol_0)
   Genes: fig|287.6612.peg.5421

3. ATP:D-xylulose 5-phosphotransferase, EC 2.7.1.17
   ATP + D-Lyxulose <=> ADP + H+ + D-Xylulose5-phosphate  (cytosol_0)
   Genes: fig|287.6612.peg.2942

4. UTP:alpha-D-glucose-1-phosphate uridylyltransferase, EC 2.7.7.9
   UTP + Glucose-1-phosphate <=> PPi + UDP-glucose  (cytosol_0)
   Genes: fig|287.6612.peg.3312

5. UDP glucose NAD 6 oxidoreductase, EC 1.1.1.22
   H2O + 2 NAD + UDP-glucose <=> 2 NADH + 3 H+ + UDPglucuronate  (cytosol_0)
   Genes: fig|287.6612.peg.1551 or fig|287.6612.peg.3313

6. L-ribulose-5-phosphate 3-epimerase, EC 5.-.-.-, 5.1.3.1, 5.1.3.22
   L-ribulose-5-phosphate <=> L-Xylulose 5-phosphate  (cytosol_0)
   Genes: fig|287.6612.peg.6167 or fig|287.6612.peg.1986

7. L xylulose 1 phosphate glycolaldehyde lyase glycerone phosphate forming, EC 4.1.2.19
   L-Xylulose 1-phosphate <=> Glycerone-phosphate + Glycolaldehyde  (cytosol_0)
   Genes: fig|287.6612.peg.1491

Genes: fig|287.6612.peg.1551, fig|287.6612.peg.3313, fig|287.6612.peg.2942, fig|287.6612.peg.6200, fig|287.6612.peg.2782, fig|287.6612.peg.1559, fig|287.6612.peg.5421, fig|287.6612.peg.3312, fig|287.6612.peg.6167, fig|287.6612.peg.1986, fig|287.6612.peg.1491